# Cardiolipin Biosynthesis CL(i-14:0/i-17:0/i-17:0/a-17:0) (SMP0063429, PW064388)

Organism: Homo sapiens
Category: Disease

## Description
Cardiolipin (CL) is an important component of the inner mitochondrial membrane where it constitutes about 20% of the total lipid composition. It is essential for the optimal function of numerous enzymes that are involved in mitochondrial energy metabolism. (Wikipedia) Cardiolipin biosynthesis occurs mainly in the mitochondria, but there also exists an alternative synthesis route for CDP-diacylglycerol that takes place in the endoplasmic reticulum. This second route may supplement this pathway. All membrane-localized enzymes are coloured dark green in the image. First, dihydroxyacetone phosphate (or glycerone phosphate) from glycolysis is used by the cytosolic enzyme glycerol-3-phosphate dehydrogenase [NAD(+)] to synthesize sn-glycerol 3-phosphate. Second, the mitochondrial outer membrane enzyme glycerol-3-phosphate acyltransferase esterifies an acyl-group to the sn-1 position of sn-glycerol 3-phosphate to form 1-acyl-sn-glycerol 3-phosphate (lysophosphatidic acid or LPA). Third, the enzyme 1-acyl-sn-glycerol-3-phosphate acyltransferase converts LPA into phosphatidic acid (PA or 1,2-diacyl-sn-glycerol 3-phosphate) by esterifying an acyl-group to the sn-2 position of the glycerol backbone. PA is then transferred to the inner mitochondrial membrane to continue cardiolipin synthesis. Fourth, magnesium-dependent phosphatidate cytidylyltransferase catalyzes the conversion of PA into CDP-diacylglycerol. Fifth, CDP-diacylglycerol--glycerol-3-phosphate 3-phosphatidyltransferase synthesizes phosphatidylglycerophosphate (PGP). Sixth, phosphatidylglycerophosphatase and protein-tyrosine phosphatase dephosphorylates PGP to form phosphatidylglycerol (PG). Last, cardiolipin synthase catalyzes the synthesis of cardiolipin by transferring a phosphatidyl group from a second CDP-diacylglycerol to PG. It requires a divalent metal cation cofactor. Newly synthesized cardiolipins undergo remodeling, a process carried out by the enzyme tafazzin. A mutated tafazzin gene disrupts this post-synthetic remodeling and causes Barth syndrome (BTHS), an X-linked human disease (PMID: 16973164). BTHS patients seem to lack acyl specificity and consequently, many potential cardiolipin species can exist (PMID: 16226238).

## Steps
1. NADH + Dihydroxyacetone phosphate + Hydrogen Ion => NAD + Glycerol 3-phosphate; enzyme: Glycerol-3-phosphate dehydrogenase [NAD(+)], cytoplasmic (GPD1)
2. Isotetradecanoyl-CoA + Glycerol 3-phosphate => Coenzyme A + LPA(i-14:0/0:0); enzyme: Glycerol-3-phosphate acyltransferase 1, mitochondrial (GPAM)
3. LPA(i-14:0/0:0) + Isoheptadecanoyl-CoA => Coenzyme A + PA(i-14:0/i-17:0); enzyme: 1-acyl-sn-glycerol-3-phosphate acyltransferase epsilon (AGPAT5)
4. Cytidine triphosphate + PA(i-14:0/i-17:0) => CDP-DG(i-14:0/i-17:0) + Pyrophosphate; enzyme: Phosphatidate cytidylyltransferase 2 (CDS2); EC 2.7.7.41
5. CDP-DG(i-14:0/i-17:0) + Glycerol 3-phosphate => Cytidine monophosphate + PGP(i-14:0/i-17:0); enzyme: CDP-diacylglycerol--glycerol-3-phosphate 3-phosphatidyltransferase, mitochondrial (PGS1); EC 2.7.8.5
6. PGP(i-14:0/i-17:0) + Water => PG(i-14:0/i-17:0) + Phosphate; enzyme: Phosphatidylglycerophosphatase and protein-tyrosine phosphatase 1 (PTPMT1)
7. PG(i-14:0/i-17:0) + CDP-DG(i-17:0/a-17:0) => Cytidine monophosphate + CL(i-14:0/i-17:0/i-17:0/a-17:0); enzyme: Cardiolipin synthase (CRLS1)

## Linked pathways
Glycolysis via Dihydroxyacetone phosphate

## Proteins
Phosphatidate cytidylyltransferase 2 (CDS2, O95674); Cardiolipin synthase (CRLS1, Q9UJA2); CDP-diacylglycerol--glycerol-3-phosphate 3-phosphatidyltransferase, mitochondrial (PGS1, Q32NB8); Glycerol-3-phosphate acyltransferase 1, mitochondrial (GPAM, Q9HCL2); Glycerol-3-phosphate dehydrogenase [NAD(+)], cytoplasmic (GPD1, P21695); Phosphatidylglycerophosphatase and protein-tyrosine phosphatase 1 (PTPMT1, Q8WUK0); 1-acyl-sn-glycerol-3-phosphate acyltransferase epsilon (AGPAT5, Q9NUQ2)

## Metabolites
CDP-DG(i-14:0/i-17:0); CDP-DG(i-17:0/a-17:0); CL(i-14:0/i-17:0/i-17:0/a-17:0); Coenzyme A; Cytidine monophosphate; Cytidine triphosphate; Dihydroxyacetone phosphate; Glycerol 3-phosphate; Hydrogen Ion; Isoheptadecanoyl-CoA; Isotetradecanoyl-CoA; LPA(i-14:0/0:0); NAD; NADH; PA(i-14:0/i-17:0); PG(i-14:0/i-17:0); PGP(i-14:0/i-17:0); Phosphate; Pyrophosphate; Water

## References
PMID 16678169, PMID 21173190, PMID 22409430, PMID 18238778, PMID 16460752, PMID 24549054, PMID 7772607, PMID 14702039, PMID 17974005